reconA (resendislab/Modeling_Heterogeneity_Cancer_Metabolism_MICOM): Nucleotide interconversion
Organism: Homo sapiens
40 reactions and 31 genes.

1. cytidine deaminase, nuclear, EC 3.5.4.5
   H2O + cytidine + H+ -> ammonium + uridine  (nucleus)
   Genes: AICDA
   Evidence: PMID 15087440

2. deoxyguanosine kinase, EC 2.7.1.113
   ATP(4-) + 2'-deoxyguanosine -> H+ + ADP(3-) + dGMP(2-)  (mitochondrion)
   Genes: DGUOK
   Evidence: PMID 12535661, 8692979

3. nucleoside-diphosphate kinase (ATP:dUDP), mitochondrial, EC 2.7.4.6
   ATP(4-) + dUDP(3-) <-> ADP(3-) + dUTP  (mitochondrion)
   Genes: NME6 or NME4
   Evidence: PMID 9099850
   Note: Many nucleoside diphosphates (eight described) can act as acceptors. While many ribo- and deoxyribonucleoside triphosphates can act as donors, only ATP is chosen as a donor to minimize the number of total reactions.

4. uridylate kinase (dUMP), mitochondrial, EC 2.7.4.13, 2.7.4.4, 2.7.4.9
   ATP(4-) + dUMP(2-) <-> ADP(3-) + dUDP(3-)  (mitochondrion)
   Genes: DTYMK
   Evidence: PMID 17999954

5. deoxyguanylate kinase (dGMP:dATP) (mitochondrial), EC 2.7.4.8
   dATP(4-) + dGMP(2-) <-> dADP(3-) + dGDP(2-)  (mitochondrion)
   Note: Added EC- JLR IT

6. deoxyuridine phosphorylase, EC 2.4.2.1, 2.4.2.2, 2.4.2.3
   phosphate + 2'-deoxyuridine <-> 2-deoxy-D-ribofuranose 1-phosphate(2-) + uracil  (cytoplasm)
   Genes: UPP2 or PNP
   Evidence: PMID 11278417, 12849978, 6087295, 9305963

7. IMP dehydrogenase, EC 1.1.1.205
   H2O + NAD(1-) + IMP(2-) -> H+ + NADH(2-) + 5'-xanthylate(2-)  (cytoplasm)
   Genes: IMPDH1 or IMPDH2
   Evidence: PMID 16464785

8. 5-nucleotidase (XMP), EC 3.1.3.5
   H2O + 5'-xanthylate(2-) -> phosphate + xanthosine  (cytoplasm)
   Genes: NT5C or NT5C1B or NT5C3A or NT5E or NT5C2
   Evidence: PMID 15699053
   Note: Wide specificity for 5'-nucleotides Also see EC 3.1.3.31. Rat

9. Guanosine aminohydrolase EC:3.5.4.15
   H2O + H+ + guanosine <-> ammonium + xanthosine  (cytoplasm)
   Evidence: PMID 10348987, 14725335

10. 5-nucleotidase (AMP), extracellular, EC 3.1.3.5
   H2O + AMP(2-) -> adenosine + phosphate  (extracellular space)
   Genes: NT5C or NT5E
   Evidence: PMID 14578500
   Note: Wide specificity for 5'-nucleotides Also see EC 3.1.3.31

11. dUTP:cytidine 5-phosphotransferase Pyrimidine metabolism EC:2.7.1.48
   cytidine + dUTP <-> H+ + CMP(2-) + dUDP(3-)  (cytoplasm)
   Evidence: PMID 11306702, 9923963

12. cytidylate kinase (CMP), EC 2.7.4.14, 2.7.4.25
   ATP(4-) + CMP(2-) <-> ADP(3-) + CDP(3-)  (cytoplasm)
   Genes: CMPK1

13. adentylate kinase (GTP), EC 2.7.4.10, 2.7.4.4
   AMP(2-) + GTP(4-) <-> ADP(3-) + GDP(3-)  (cytoplasm)
   Genes: AK5
   Evidence: PMID 9434148

14. deoxyguanylate kinase (dGMP:ATP), EC 2.7.4.12, 2.7.4.13, 2.7.4.8
   ATP(4-) + dGMP(2-) <-> ADP(3-) + dGDP(2-)  (cytoplasm)
   Genes: GUK1

15. guanylate kinase (GMP:ATP), EC 2.7.4.8
   ATP(4-) + GMP(2-) <-> ADP(3-) + GDP(3-)  (cytoplasm)
   Genes: GUK1

16. ribonucleoside-diphosphate reductase (ADP), EC 1.7.14.1
   ADP(3-) + thioredoxin -> H2O + dADP(3-) + thioredoxin disulfide  (cytoplasm)
   Genes: (RRM1 and RRM2) or RRM2B
   Evidence: PMID 14729598

17. cytidylate kinase (CMP,dATP), EC 2.7.4.14
   dATP(4-) + CMP(2-) <-> dADP(3-) + CDP(3-)  (cytoplasm)
   Genes: CMPK1
   Evidence: PMID 10462544, 11912132

18. cytidylate kinase (CMP,dGTP), EC 2.7.4.14
   CMP(2-) + dGTP <-> CDP(3-) + dGDP(2-)  (cytoplasm)
   Genes: CMPK1
   Evidence: PMID 10462544, 11912132

19. cytidylate kinase (CMP)(GTP)
   GTP(4-) + CMP(2-) <-> GDP(3-) + CDP(3-)  (cytoplasm)
   Genes: AK5 or AK5 or CMPK1 or CMPK2
   Evidence: PMID 10215863

20. cytidylate kinase (CMP,CTP), EC 2.7.4.14
   CMP(2-) + CTP(4-) <-> 2 CDP(3-)  (cytoplasm)
   Genes: CMPK1
   Evidence: PMID 10462544, 11912132

21. cytidylate kinase (CMP,UTP), EC 2.7.4.14
   CMP(2-) + UTP(4-) <-> UDP(3-) + CDP(3-)  (cytoplasm)
   Genes: CMPK1
   Evidence: PMID 10462544, 11912132

22. UMP kinase (CTP), EC 2.7.4.14
   CTP(4-) + UMP(2-) <-> UDP(3-) + CDP(3-)  (cytoplasm)
   Genes: CMPK1
   Evidence: PMID 10462544, 11912132

23. UMP kinase, EC 2.7.4.14, 2.7.4.22, 2.7.4.4
   ATP(4-) + UMP(2-) <-> ADP(3-) + UDP(3-)  (cytoplasm)
   Genes: CMPK1

24. UMP kinase (UTP), EC 2.7.4.14
   UTP(4-) + UMP(2-) <-> 2 UDP(3-)  (cytoplasm)
   Genes: CMPK1
   Evidence: PMID 10462544, 11912132

25. UMP kinase (GTP), EC 2.7.4.14
   GTP(4-) + UMP(2-) <-> UDP(3-) + GDP(3-)  (cytoplasm)
   Genes: CMPK1
   Evidence: PMID 10462544, 11912132

26. UMP kinase (dATP), EC 2.7.4.14
   dATP(4-) + UMP(2-) <-> UDP(3-) + dADP(3-)  (cytoplasm)
   Genes: CMPK1
   Evidence: PMID 10462544, 11912132

27. UMP kinase (dGTP), EC 2.7.4.14
   dGTP + UMP(2-) <-> UDP(3-) + dGDP(2-)  (cytoplasm)
   Genes: CMPK1
   Evidence: PMID 10462544, 11912132

28. thioredoxin reductase (NADPH), EC 1.8.1.9
   H+ + NADPH(4-) + thioredoxin disulfide -> NADP(3-) + thioredoxin  (cytoplasm)
   Genes: TXNRD1
   Evidence: PMID 8577704, 8999974

29. 2-Deoxyadenosine 5-diphosphate:oxidized-thioredoxin 2-oxidoreductase Purine metabolism EC:1.17.4.1
   H2O + dGTP + thioredoxin disulfide <-> GTP(4-) + thioredoxin  (cytoplasm)
   Genes: RRM1 and RRM2 and RRM2B
   Evidence: PMID 6121703, 8074691

30. adenylosuccinate synthase, EC 6.3.4.4
   L-aspartate(1-) + GTP(4-) + IMP(2-) -> 2 H+ + phosphate + GDP(3-) + N(6)-(1,2-dicarboxylatoethyl)-AMP(4-)  (cytoplasm)
   Genes: ADSS1 or ADSS2
   Evidence: PMID 1592113

31. adenylosuccinate lyase, EC 4.3.2.2
   N(6)-(1,2-dicarboxylatoethyl)-AMP(4-) -> AMP(2-) + fumarate(2-)  (cytoplasm)
   Genes: ADSL
   Evidence: PMID 1302001, 2004782

32. 2-Deoxyadenosine 5-diphosphate:oxidized-thioredoxin 2-oxidoreductase Purine metabolism EC:1.17.4.1
   H2O + dCTP + thioredoxin disulfide <-> CTP(4-) + thioredoxin  (cytoplasm)
   Genes: RRM1 and RRM2 and RRM2B
   Evidence: PMID 6121703, 8074691

33. 2-Deoxyadenosine 5-diphosphate:oxidized-thioredoxin 2-oxidoreductase Purine metabolism EC:1.17.4.1
   H2O + dUTP + thioredoxin disulfide <-> UTP(4-) + thioredoxin  (cytoplasm)
   Genes: RRM1 and RRM2 and RRM2B
   Evidence: PMID 6121703, 8074691

34. CTP synthase (NH3), EC 6.3.4.2
   ammonium + ATP(4-) + UTP(4-) -> ADP(3-) + 2 H+ + phosphate + CTP(4-)  (cytoplasm)
   Genes: CTPS1 or CTPS2

35. 2-Deoxyadenosine 5-diphosphate:oxidized-thioredoxin 2-oxidoreductase Purine metabolism EC:1.17.4.1
   H2O + dATP(4-) + thioredoxin disulfide -> ATP(4-) + thioredoxin  (cytoplasm)
   Genes: RRM1 and RRM2 and RRM2B
   Evidence: PMID 6121703, 8074691

36. dTMP kinase, EC 2.7.4.12, 2.7.4.13, 2.7.4.9
   ATP(4-) + dTMP(2-) -> ADP(3-) + dTDP(3-)  (cytoplasm)
   Genes: DTYMK

37. ATP:deoxyguanosine 5-phosphotransferase Purine metabolism EC:2.7.1.113
   ATP(4-) + 2'-deoxyguanosine -> ADP(3-) + H+ + dGMP(2-)  (cytoplasm)
   Evidence: PMID 15748706

38. nucleoside-diphosphatase (dUDP), EC 3.6.1.6
   H2O + dUDP(3-) -> H+ + phosphate + dUMP(2-)  (cytoplasm)
   Genes: DTYMK

39. thymidylate synthase, EC 2.1.1.45
   dUMP(2-) + (6R)-5,10-methylenetetrahydrofolate(2-) -> dihydrofolate(2-) + dTMP(2-)  (cytoplasm)
   Genes: TYMS
   Evidence: PMID 14967037, 2243092

40. dUTP:uridine 5-phosphotransferase Pyrimidine metabolism EC:2.7.1.48
   uridine + dUTP <-> H+ + dUDP(3-) + UMP(2-)  (cytoplasm)
   Genes: UCK2 or UCK1 or UCKL1
   Evidence: PMID 11306702, 11494055, 64250, 9923963

Genes: AK5, ADSL, ADSS1, ADSS2, CTPS1, CTPS2, AICDA, CMPK1, CMPK2, GUK1, DGUOK, DTYMK, UPP2, PNP, IMPDH1, IMPDH2, NME6, NME4, NT5C, NT5C1B, NT5C3A, NT5E, NT5C2, RRM1, RRM2, RRM2B, TYMS, TXNRD1, UCK2, UCK1, UCKL1